A KEGG organism pathway
Organism: Burkholderia thailandensis USAMRU Malaysia #20 (Prokaryotes > Bacteria > Betaproteobacteria > Burkholderia)
The steps and any description are KEGG's general ones. This genome's genes are matched to them by orthology.

Reaction sequence 1
1) L-Aspartate => Iminoaspartate. L-Aspartate + Oxygen <=> Iminoaspartate + Hydrogen peroxide (R00481, EC 1.4.3.16). Catalysed by L-aspartate oxidase: nadB (BTRA_3237). Alternatively: L-Aspartate + NAD+ <=> Iminoaspartate + NADH + H+ (R07410, EC 1.4.1.21). Catalysed by aspartate dehydrogenase: BTRA_4181. Alternatively: L-Aspartate + NADP+ <=> Iminoaspartate + NADPH + H+ (R07407, EC 1.4.1.21). Catalysed by aspartate dehydrogenase: BTRA_4181.
2) Iminoaspartate => Quinolinate. Quinolinate + 2 H2O + Orthophosphate <=> Iminoaspartate + Glycerone phosphate (R04292, EC 2.5.1.72). Catalysed by quinolinate synthase: nadA (BTRA_3239).
3) Quinolinate => Nicotinate D-ribonucleotide. Nicotinate D-ribonucleotide + Diphosphate + CO2 <=> Quinolinate + 5-Phospho-alpha-D-ribose 1-diphosphate (R03348, EC 2.4.2.19). Catalysed by nicotinate-nucleotide pyrophosphorylase (carboxylating): nadC (BTRA_3238).
4) Nicotinate D-ribonucleotide <=> Deamino-NAD+. ATP + Nicotinate D-ribonucleotide <=> Diphosphate + Deamino-NAD+ (R03005, EC 2.7.7.18). Catalysed by nicotinate-nucleotide adenylyltransferase: BTRA_2993.
5) Deamino-NAD+ => NAD+. ATP + Deamino-NAD+ + Ammonia <=> AMP + Diphosphate + NAD+ (R00189, EC 6.3.1.5). Catalysed by NAD+ synthase: nadE (BTRA_3671). Alternatively: ATP + Deamino-NAD+ + L-Glutamine + H2O <=> AMP + Diphosphate + NAD+ + L-Glutamate (R00257, EC 6.3.5.1). Catalysed by NAD+ synthase (glutamine-hydrolysing): nadE (BTRA_3135), nadE (BTRA_3702).

Further reactions
Succinate semialdehyde => Succinate. Succinate semialdehyde + NAD+ + H2O <=> Succinate + NADH + H+ (R00713, EC 1.2.1.16). Catalysed by succinate-semialdehyde dehydrogenase / glutarate-semialdehyde dehydrogenase: gabD (BTRA_4791).
Succinate semialdehyde => Succinate. Succinate semialdehyde + NADP+ + H2O <=> Succinate + NADPH + H+ (R00714, EC 1.2.1.16, 1.2.1.79). Catalysed by succinate-semialdehyde dehydrogenase / glutarate-semialdehyde dehydrogenase: gabD.
Nicotinate D-ribonucleotide <=> Nicotinate. Nicotinate D-ribonucleotide + Diphosphate + ADP + Orthophosphate <=> Nicotinate + 5-Phospho-alpha-D-ribose 1-diphosphate + ATP + H2O + H+ (R01724, EC 6.3.4.21). Catalysed by nicotinate phosphoribosyltransferase: BTRA_3419, pncB (BTRA_1614).
Nicotinate D-ribonucleotide => Nicotinate D-ribonucleoside. Nicotinate D-ribonucleotide + H2O <=> Nicotinate D-ribonucleoside + Orthophosphate (R03346, EC 3.1.3.5). Catalysed by 5'/3'-nucleotidase: surE (BTRA_2181).
Nicotinamide => Nicotinate. Nicotinamide + H2O <=> Nicotinate + Ammonia (R01268, EC 3.5.1.19). Catalysed by nicotinamidase/pyrazinamidase: BTRA_2104.
Nicotinamide D-ribonucleotide <=> NAD+. ATP + Nicotinamide D-ribonucleotide <=> Diphosphate + NAD+ (R00137, EC 2.7.7.18). Catalysed by nicotinate-nucleotide adenylyltransferase: BTRA_2993.
NAD+ => NADP+. ATP + NAD+ <=> ADP + NADP+ (R00104, EC 2.7.1.23). Catalysed by NAD+ kinase: BTRA_1201.
NAD+ <=> NADP+. NADPH + NAD+ + H+ <=> NADP+ + NADH + H+ (R13176, EC 7.1.1.1). Catalysed by proton-translocating NAD(P)+ transhydrogenase subunit alpha: BTRA_1159, BTRA_1160; proton-translocating NAD(P)+ transhydrogenase subunit beta: BTRA_1161.
Nicotinamide D-ribonucleotide => Nicotinate D-ribonucleotide. Nicotinamide D-ribonucleotide + H2O <=> Nicotinate D-ribonucleotide + Ammonia (R02322, EC 3.5.1.42). Catalysed by nicotinamide-nucleotide amidase: ygaD (BTRA_1088).
Nicotinamide D-ribonucleotide => Nicotinamide-beta-riboside. Nicotinamide D-ribonucleotide + H2O <=> Nicotinamide-beta-riboside + Orthophosphate (R02323, EC 3.1.3.5). Catalysed by 5'/3'-nucleotidase: surE.

Compounds on the reference map, across all species
NAD+; NADP+; Pyruvate; Succinate; L-Aspartate; Glycerone phosphate; Fumarate; Nicotinamide; Propanoate; Succinate semialdehyde; Nicotinate; 4-Aminobutanoate; Nicotinamide D-ribonucleotide; Nicotine; Deamino-NAD+; 2,3-Dimethylmaleate; 6-Hydroxynicotinate; (S)-6-Hydroxynicotine; 2,5-Dihydroxypyridine; Nicotinate D-ribonucleotide; 6-Hydroxypseudooxynicotine; Maleic acid; Maleamate; Methylitaconate; 1-Methylnicotinamide; 2-Methyleneglutarate; (R)-6-Hydroxynicotine; 2,6-Dihydroxypyridine; Nicotinamide-beta-riboside; 2,3,6-Trihydroxypyridine; (2R,3S)-2,3-Dimethylmalate; Quinolinate; 6-Oxo-1,4,5,6-tetrahydronicotinate; Nicotinurate; Iminoaspartate; Nicotinate D-ribonucleoside; N1-Methyl-2-pyridone-5-carboxamide; N1-Methyl-4-pyridone-5-carboxamide; 1-Methylpyrrolinium; 2,6-Dihydroxynicotinate; 2,6-Dihydroxypseudooxynicotine; 4-Methylaminobutyrate; 2,6-Dihydroxy-N-methylmyosmine; Blue pigment; 2-Formylglutarate; (R)-Nicotine; (S)-2-(Hydroxymethyl)glutarate; N-Formylmaleamic acid; 4-Oxo-1-(3-pyridyl)-1-butanone; 3-Succinoylpyridine; 6-Hydroxy-3-succinoylpyridine; Pseudooxynicotine; 3,3'-Bipyridine-2,2',5,5',6,6'-hexol; 5-(N-Methyl-4,5-dihydro-1H-pyrrol-2-yl)pyridin-2-ol; N-Methylmyosmine

Name of this pathway: Nicotinate and nicotinamide metabolism - Burkholderia thailandensis USAMRU Malaysia #20
KEGG pathway bthm00760
Class: Metabolism > Metabolism of cofactors and vitamins

Modules complete in this genome
NAD biosynthesis, aspartate => quinolinate => NAD (M00115)

Related pathways
Citrate cycle (TCA cycle); Alanine, aspartate and glutamate metabolism; Tryptophan metabolism; Pyruvate metabolism; C5-Branched dibasic acid metabolism
